One subsystem of AGORA2 Escherichia coli DEC7B, a genome-scale metabolic model of Escherichia coli DEC7B, version 2.01: 15 reactions and 21 genes.

1. Erythrose 4-phosphate dehydrogenase, EC 1.2.1.72
   D-Erythrose 4-phosphate + H2O + NAD+ <-> 4-Phospho-D-erythronate + 2 H+ + NADH  (cytosol)
   Genes: 868166.3.1503.peg or 868166.3.1916.peg or 868166.3.1917.peg

2. Erythronate 4-phosphate (4per) dehydrogenase, EC 1.1.1.290
   4-Phospho-D-erythronate + NAD+ <-> H+ + NADH + 2-Oxo-3-hydroxy-4-phosphobutanoate  (cytosol)
   Genes: 868166.3.2534_3.peg

3. O-Phospho-4-hydroxy-L-threonine:2-oxoglutarate aminotransferase, EC 2.6.1.52
   L-glutamate + 2-Oxo-3-hydroxy-4-phosphobutanoate <-> 2-Oxoglutarate + O-Phospho-4-hydroxy-L-threonine  (cytosol)
   Genes: 868166.3.1026.peg

4. 4-Hydroxy-L-threonine synthase, EC 4.2.3.1
   H2O + O-Phospho-4-hydroxy-L-threonine -> 4-Hydroxy-L-threonine + phosphate  (cytosol)
   Genes: WP_000781076.1 or ECDEC7B_RS01985

5. NAD-dependent threonine 4-phosphate dehydrogenase, EC 1.1.1.262
   NAD+ + O-Phospho-4-hydroxy-L-threonine <-> 2-Amino-3-oxo-4-phosphonooxybutyrate + H+ + NADH  (cytosol)
   Genes: 868166.3.35_6.peg

6. 4-hydroxythreonine-4-phosphate dehydrogenase, EC 1.1.1.262
   2-Amino-3-oxo-4-phosphonooxybutyrate + H+ -> 3-Amino-2-oxopropyl phosphate + CO2  (cytosol)
   Genes: WP_000241260.1 or ECDEC7B_RS23370

7. pyridoxine 5-phosphate synthase, EC 2.6.99.2
   3-Amino-2-oxopropyl phosphate + 1-deoxy-D-xylulose 5-phosphate -> 2 H2O + H+ + Pyridoxine 5-phosphate + phosphate  (cytosol)
   Genes: 868166.3.2762.peg

8. Pyridoxine 5-Phosphate Oxidase, EC 1.4.3.5
   O2 + Pyridoxine 5-phosphate -> Hydrogen peroxide + Pyridoxal 5-phosphate  (cytosol)
   Genes: 868166.3.1767.peg

9. Pyridoxal 5-Phosphate Phosphatase, EC 3.1.3.74
   H2O + Pyridoxal 5-phosphate -> phosphate + Pyridoxal  (cytosol)
   Genes: 868166.3.804_16.peg

10. Pyridoxal Kinase, EC 2.7.1.35
   ATP + Pyridoxal -> ADP + H+ + Pyridoxal 5-phosphate  (cytosol)
   Genes: 868166.3.1765_11.peg or 868166.3.2614_11.peg

11. pyridoxine 5-phosphate oxidase (anaerboic, EC 1.4.3.5
   NAD+ + Pyridoxine 5-phosphate -> H+ + NADH + Pyridoxal 5-phosphate  (cytosol)

12. 4-(phosphonooxy)threonine:NAD oxidoreductase
   NAD+ + O-Phospho-4-hydroxy-L-threonine <-> 3-Amino-2-oxopropyl phosphate + CO2 + NADH  (cytosol)
   Genes: ECDEC7B_RS23370 or WP_000241260.1

13. Pyridoxamine Kinase, EC 2.7.1.35
   ATP + Pyridoxamine -> ADP + H+ + Pyridoxamine 5-phosphate  (cytosol)
   Genes: (ECDEC7B_RS15510 or WP_000789751.1 or ECDEC7B_RS11620) or (ECDEC7B_RS01990 or WP_000241668.1)

14. Pyridoxamine 5-Phosphate Oxidase, EC 1.4.3.5
   H2O + O2 + Pyridoxamine 5-phosphate -> Hydrogen peroxide + Ammonium + Pyridoxal 5-phosphate  (cytosol)
   Genes: ECDEC7B_RS15500

15. Pyridoxine Kinase, EC 2.7.1.35
   ATP + Pyridoxine -> ADP + H+ + Pyridoxine 5-phosphate  (cytosol)
   Genes: (ECDEC7B_RS15510 or WP_000789751.1 or ECDEC7B_RS11620) or (ECDEC7B_RS01990 or WP_000241668.1)

Subsystem: Vitamin B6 metabolism